KBase model GCF_000196015.1: Biotin metabolism
Organism: Cupriavidus metallidurans CH34
3 reactions and 3 genes.
The model file names no subsystems; reactions are grouped by the subsystem or pathway that their identifiers have in BiGG, VMH, KEGG or MetaCyc, so a group may be only a fragment of its pathway.

1. 6-Carboxyhexanoyl-CoA:L-alanine C-carboxyhexanoyltransferase (decarboxylating) (rxn02297_c0), EC 2.3.1.47
   L-Alanine + H+ + Pimeloyl-CoA => CoA + CO2 + 8-Amino-7-oxononanoate  (cytosol)
   Genes: RMET_RS00590

2. S-Adenosyl-L-methionine:8-amino-7-oxononanoate aminotransferase (rxn02312_c0), EC 2.6.1.62
   S-Adenosyl-L-methionine + 8-Amino-7-oxononanoate <=> 7-8-Diaminononanoate + S-Adenosyl-4-methylthio-2-oxobutanoate  (cytosol)
   Genes: RMET_RS00585

3. 7,8-Diaminononanoate:carbon-dioxide cyclo-ligase (rxn02277_c0), EC 6.3.3.3
   ATP + CO2 + 7-8-Diaminononanoate => ADP + Phosphate + 3 H+ + Dethiobiotin  (cytosol)
   Genes: RMET_RS00595